One subsystem of SRR9274935.asm1 (Gibbons-Lab/2021_microbiome_course_data), a genome-scale metabolic model of an organism or community that the file does not name: 13 reactions and 8 genes.
The model file names no subsystems; reactions are grouped by the subsystem or pathway that their identifiers have in BiGG, VMH, KEGG or MetaCyc, so a group may be only a fragment of its pathway.

reaction | equation | compartment | EC | gene rule | PMID
N-acetylglucosamine kinase | N-Acetyl-D-glucosamine + ATP -> N-Acetyl-D-glucosamine 6-phosphate + ADP + H+ | cytosol | 2.7.1.59 | - | -
D-alanine-D-alanine dipeptidase | D-Alanyl-D-alanine + H2O -> 2 D-Alanine | cytosol | 3.4.13.22 | k141_66_5 | -
L-alanyl-gamma-L-glutamate peptidase | L-alanine-L-glutamate + H2O -> L-Alanine + L-Glutamate | cytosol | 3.4.13.18 | - | -
Murein D,D-endopeptidase (murein3px4p) (periplasm) | H2O + Two disacharide linked murein units, tripeptide crosslinked tetrapeptide (A2pm->D-ala) (middle of chain) -> Two linked disacharide tetrapeptide and tripeptide murein units (uncrosslinked, middle of chain) | periplasm | - | - | -
Murein lytic transglycosylase (murein4p3p) (periplasm) | Two linked disacharide tetrapeptide and tripeptide murein units (uncrosslinked, middle of chain) -> N-Acetyl-D-glucosamine(anhydrous)N-Acetylmuramyl-tripeptide + N-Acetyl-D-glucosamine(anhydrous)N-Acetylmuramyl-tetrapeptide | periplasm | - | - | -
N-Acetyl-D-glucosamine(anhydrous)N-Acetylmuramyl-tripeptide amidase (periplasm) | N-Acetyl-D-glucosamine(anhydrous)N-Acetylmuramyl-tripeptide + H2O -> L-alanine-D-glutamate-meso-2,6-diaminoheptanedioate + N-Acetyl-D-glucosamine(anhydrous)N-Acetylmuramic acid | periplasm | - | - | -
Tripeptide (LalaDgluMdap) transport via ABC system (periplasm) | L-alanine-D-glutamate-meso-2,6-diaminoheptanedioate [periplasm] + ATP [cytosol] + H2O [cytosol] -> L-alanine-D-glutamate-meso-2,6-diaminoheptanedioate [cytosol] + ADP [cytosol] + H+ [cytosol] + Phosphate [cytosol] | several | - | k141_56_153 or (k141_51_49 and k141_51_50 and k141_56_153) or (k141_51_50 and k141_51_53 and k141_6_5) or (k141_51_50 and k141_56_153 and k141_6_5) or (k141_56_115 and k141_56_153 and k141_6_5) | -
UDP-N-acetylmuramate:L-alanyl-gamma-D-glutamyl-meso-diaminopimelate ligase | L-alanine-D-glutamate-meso-2,6-diaminoheptanedioate + ATP + UDP-N-acetylmuramate -> ADP + H+ + Phosphate + UDP-N-acetylmuramoyl-L-alanyl-D-gamma-glutamyl-meso-2,6-diaminopimelate | cytosol | - | k141_17_12 | -
N-Acetyl-D-glucosamine(anhydrous)N-Acetylmuramyl-tetrapeptide amidase (periplasm) | N-Acetyl-D-glucosamine(anhydrous)N-Acetylmuramyl-tetrapeptide + H2O -> L-alanine-D-glutamate-meso-2,6-diaminoheptanedioate-D-alanine + N-Acetyl-D-glucosamine(anhydrous)N-Acetylmuramic acid | periplasm | - | - | -
Tetrapeptide (LalaDgluMdapDala) transport via ABC system (periplasm) | L-alanine-D-glutamate-meso-2,6-diaminoheptanedioate-D-alanine [periplasm] + ATP [cytosol] + H2O [cytosol] -> L-alanine-D-glutamate-meso-2,6-diaminoheptanedioate-D-alanine [cytosol] + ADP [cytosol] + H+ [cytosol] + Phosphate [cytosol] | several | - | k141_56_153 or (k141_51_50 and k141_56_153) or (k141_51_49 and k141_51_50 and k141_51_53) or (k141_51_49 and k141_51_50 and k141_56_153) or (k141_51_49 and k141_56_115 and k141_56_153) | -
UDP-N-acetylmuramate:L-alanyl-gamma-D-glutamyl-meso-diaminopimelate-D-alanine ligase | L-alanine-D-glutamate-meso-2,6-diaminoheptanedioate-D-alanine + ATP + UDP-N-acetylmuramate -> ADP + H+ + Phosphate + UDP-N-acetylmuramoyl-L-alanyl-D-gamma-glutamyl-meso-2,6-diaminopimelate-D-alanine | cytosol | - | k141_17_12 | -
UDP-N-acetylmuramoyl-L-alanyl-D-gamma-glutamyl-meso-2,6-diaminopimelate-D-alanine L,D-carboxypeptidase | H2O + UDP-N-acetylmuramoyl-L-alanyl-D-gamma-glutamyl-meso-2,6-diaminopimelate-D-alanine -> D-Alanine + UDP-N-acetylmuramoyl-L-alanyl-D-gamma-glutamyl-meso-2,6-diaminopimelate | cytosol | - | - | -
Murein L,D-endopeptidase (murein5px3p) (periplasm) | H2O + Two disacharide linked murein units, pentapeptide corsslinked tripeptide (A2pm->A2pm) (middle of chain) -> Two linked disacharide pentapeptide and tripeptide murein units (uncrosslinked, middle of chain) | periplasm | - | - | -

Subsystem: Murein Recycling